De Novo Triacylglycerol Biosynthesis TG(14:0/18:2(9Z,12Z)/20:5(5Z,8Z,11Z,14Z,17Z)) (SMP0016623, PW017498)

Organism: Homo sapiens
Category: Metabolite Pathway / Metabolic

Summary:
A triglyceride (TG, triacylglycerol, TAG, or triacylglyceride) is an ester derived from glycerol and three fatty acids. Triglycerides are the main constituents of body fat in humans and other animals, as well as vegetable fat. They are also present in the blood to enable the bidirectional transference of adipose fat and blood glucose from the liver, and are a major component of human skin oils. (Wikipedia) De novo biosynthesis of triglycerides is also known as the phosphatidic acid pathway, and it is mainly associated with the liver and adipose tissue. All membrane-localized enzymes are coloured dark green in the image. First, dihydroxyacetone phosphate (or glycerone phosphate) from glycolysis is used by the cytosolic enzyme glycerol-3-phosphate dehydrogenase [NAD(+)] to synthesize sn-glycerol 3-phosphate. Second, the mitochondrial outer membrane enzyme glycerol-3-phosphate acyltransferase esterifies an acyl-group to the sn-1 position of sn-glycerol 3-phosphate to form 1-acyl-sn-glycerol 3-phosphate (lysophosphatidic acid or LPA). The next three steps are localized to the endoplasmic reticulum membrane. The enzyme 1-acyl-sn-glycerol-3-phosphate acyltransferase converts LPA into phosphatidic acid (1,2-diacyl-sn-glycerol 3-phosphate) by esterifying an acyl-group to the sn-2 position of the glycerol backbone. Next, magnesium-dependent phosphatidate phosphatase catalyzes the conversion of phosphatidic acid into diacylglycerol. Last, the enzyme diacylglycerol O-acyltransferase synthesizes triacylglycerol from diacylglycerol and a fatty acyl-CoA.

Reactions:
1. NADH + Dihydroxyacetone phosphate + Hydrogen Ion => NAD + Glycerol 3-phosphate; enzyme: Glycerol-3-phosphate dehydrogenase [NAD(+)], cytoplasmic (GPD1)
2. Tetradecanoyl-CoA + Glycerol 3-phosphate => Coenzyme A + LPA(14:0/0:0); enzyme: Glycerol-3-phosphate acyltransferase 1, mitochondrial (GPAM)
3. Linoleoyl-CoA + LPA(14:0/0:0) => Coenzyme A + PA(14:0/18:2(9Z,12Z)); enzyme: 1-acyl-sn-glycerol-3-phosphate acyltransferase alpha (AGPAT1)
4. Water + PA(14:0/18:2(9Z,12Z)) => DG(14:0/18:2(9Z,12Z)/0:0) + Phosphate; enzyme: Phosphatidate phosphatase LPIN1 (LPIN1)
5. Eicosapentaenoyl-CoA + DG(14:0/18:2(9Z,12Z)/0:0) => Coenzyme A + TG(14:0/18:2(9Z,12Z)/20:5(5Z,8Z,11Z,14Z,17Z)); enzyme: Diacylglycerol O-acyltransferase 1 (DGAT1)

Linked pathways:
Glycolysis via Dihydroxyacetone phosphate

Proteins:
Glycerol-3-phosphate acyltransferase 1, mitochondrial (GPAM, Q9HCL2); Glycerol-3-phosphate dehydrogenase [NAD(+)], cytoplasmic (GPD1, P21695); 1-acyl-sn-glycerol-3-phosphate acyltransferase alpha (AGPAT1, Q99943); Diacylglycerol O-acyltransferase 1 (DGAT1, O75907); Phosphatidate phosphatase LPIN1 (LPIN1, Q14693)

Metabolites:
Coenzyme A; DG(14:0/18:2(9Z,12Z)/0:0); Dihydroxyacetone phosphate; Eicosapentaenoyl-CoA; Glycerol 3-phosphate; Hydrogen Ion; LPA(14:0/0:0); Linoleoyl-CoA; NAD; NADH; PA(14:0/18:2(9Z,12Z)); Phosphate; TG(14:0/18:2(9Z,12Z)/20:5(5Z,8Z,11Z,14Z,17Z)); Tetradecanoyl-CoA; Water

References:
PMID 18238778, PMID 21873652, PMID 16214399, PMID 8944226, PMID 24549054, PMID 7772607, PMID 14702039, PMID 17974005